Fatty acid biosynthesis in Limosilactobacillus reuteri subsp. suis
Subsystem of Lactobacillus reuteri ATCC 53608 (Tjmoutinho/Lactobacillus), a genome-scale metabolic model of Limosilactobacillus reuteri subsp. suis. It holds 18 reactions and 4 genes.
The model file names no subsystems; reactions are grouped by the subsystem or pathway that their identifiers have in BiGG, VMH, KEGG or MetaCyc, so a group may be only a fragment of its pathway.

1. Dodecanoyl-[acyl-carrier protein]:malonyl-CoA C-acyltransferase(decarboxylating, oxoacyl- and enoyl-reducing), EC 1.3.1.9, 2.3.1.86
   NADH + 2 H+ + (2E)-Dodecenoyl-[acp] → NAD + Dodecanoyl-ACP  (cytosol)
   Genes: 927703_._3_._peg_._53

2. dodecanoyl-[acyl-carrier-protein]:malonyl-[acyl-carrier-protein] C-acyltransferase (decarboxylating), EC 2.3.1.179, 2.3.1.180, 2.3.1.41
   Dodecanoyl-ACP + Malonyl-acyl-carrierprotein- → CO2 + 3-oxotetradecanoyl-acp + ACP  (cytosol)
   Genes: 927703_._3_._peg_._43 and 927703_._3_._peg_._47

3. [Acyl-carrier-protein] acetyltransferase
   CoA + H+ + hexadecanoyl-acp ⇌ Palmitoyl-CoA + ACP  (cytosol)
   Genes: 927703_._3_._peg_._45

4. Malonyl-CoA:[acyl-carrier-protein] S-malonyltransferase, EC 2.3.1.39, 2.3.1.85, 2.3.1.86
   H+ + Malonyl-CoA + ACP ⇌ CoA + Malonyl-acyl-carrierprotein-  (cytosol)
   Genes: 927703_._3_._peg_._45

5. butyryl-[acyl-carrier protein]:malonyl-[acyl-carrier-protein] C-acyltransferase (decarboxylating), EC 2.3.1.179, 2.3.1.180, 2.3.1.41
   Butyryl-ACP + Malonyl-acyl-carrierprotein- → CO2 + 3-Oxohexanoyl-[acp] + ACP  (cytosol)
   Genes: 927703_._3_._peg_._43 and 927703_._3_._peg_._47

6. acetyl-CoA:[acyl-carrier-protein] S-acetyltransferase, EC 2.3.1.179, 2.3.1.180, 2.3.1.38
   Acetyl-CoA + ACP ⇌ CoA + Acetyl-ACP  (cytosol)
   Genes: 927703_._3_._peg_._43 and 927703_._3_._peg_._47

7. Acyl-[acyl-carrier-protein]:malonyl-[acyl-carrier-protein] C-acyltransferase (decarboxylating), EC 2.3.1.179, 2.3.1.180, 2.3.1.41
   Malonyl-acyl-carrierprotein- + Acetyl-ACP → CO2 + Acetoacetyl-ACP + ACP  (cytosol)
   Genes: 927703_._3_._peg_._43 and 927703_._3_._peg_._47

8. hexanoyl-[acyl-carrier protein]:malonyl-[acyl-carrier-protein] C-acyltransferase (decarboxylating), EC 2.3.1.179, 2.3.1.180, 2.3.1.41
   H+ + Hexanoyl-ACP + Malonyl-acyl-carrierprotein- → CO2 + 3-oxooctanoyl-acp + ACP  (cytosol)
   Genes: 927703_._3_._peg_._43 and 927703_._3_._peg_._47

9. Decanoyl-[acyl-carrier protein]:malonyl-[acyl-carrier-protein] C-acyltransferase (decarboxylating), EC 2.3.1.179, 2.3.1.180, 2.3.1.41
   Decanoyl-ACP + Malonyl-acyl-carrierprotein- → CO2 + 3-oxododecanoyl-acp + ACP  (cytosol)
   Genes: 927703_._3_._peg_._43 and 927703_._3_._peg_._47

10. Tetradecanoyl-[acyl-carrier protein]:malonyl-[acyl-carrier-protein] C-acyltransferase (decarboxylating), EC 2.3.1.179, 2.3.1.180, 2.3.1.41
   Myristoyl-ACP + Malonyl-acyl-carrierprotein- → CO2 + 3-oxohexadecanoyl-acp + ACP  (cytosol)
   Genes: 927703_._3_._peg_._43 and 927703_._3_._peg_._47

11. Octanoyl-[acyl-carrier protein]:malonyl-[acyl-carrier-protein] C-acyltransferase (decarboxylating), EC 2.3.1.179, 2.3.1.180, 2.3.1.41
   Octanoyl-ACP + Malonyl-acyl-carrierprotein- → CO2 + 3-oxodecanoyl-acp + ACP  (cytosol)
   Genes: 927703_._3_._peg_._43 and 927703_._3_._peg_._47

12. Decanoyl-[acyl-carrier protein]:malonyl-CoA C-acyltransferase(decarboxylating, oxoacyl- and enoyl-reducing), EC 1.3.1.9, 2.3.1.86
   NADH + 2 H+ + (2E)-Decenoyl-[acp] → NAD + Decanoyl-ACP  (cytosol)
   Genes: 927703_._3_._peg_._53

13. Butyryl-[acyl-carrier protein]:malonyl-CoA C-acyltransferase(decarboxylating, oxoacyl- and enoyl-reducing), EC 1.3.1.9, 2.3.1.86
   NADH + 2 H+ + But-2-enoyl-[acyl-carrier protein] → NAD + Butyryl-ACP  (cytosol)
   Genes: 927703_._3_._peg_._53

14. rxn07579, EC 1.3.1.-, 1.3.1.9
   NADH + H+ + (2E)-Octadecenoyl-[acp] ⇌ NAD + Stearoyl-[acyl-carrier protein]  (cytosol)
   Genes: 927703_._3_._peg_._53

15. Octanoyl-[acyl-carrier protein]:malonyl-CoA C-acyltransferase(decarboxylating, oxoacyl- and enoyl-reducing), EC 1.3.1.9, 2.3.1.86
   NADH + H+ + (2E)-Octenoyl-[acp] → NAD + Octanoyl-ACP  (cytosol)
   Genes: 927703_._3_._peg_._53

16. Hexadecanoyl-[acyl-carrier protein]:malonyl-CoA C-acyltransferase(decarboxylating, oxoacyl- and enoyl-reducing), EC 1.3.1.9, 2.3.1.86
   NADH + H+ + (2E)-Hexadecenoyl-[acp] → NAD + hexadecanoyl-acp  (cytosol)
   Genes: 927703_._3_._peg_._53

17. Tetradecanoyl-[acyl-carrier protein]:malonyl-CoA C-acyltransferase(decarboxylating, oxoacyl- and enoyl-reducing), EC 1.3.1.9, 2.3.1.86
   NADH + 2 H+ + (2E)-Tetradecenoyl-[acp] → NAD + Myristoyl-ACP  (cytosol)
   Genes: 927703_._3_._peg_._53

18. Hexanoyl-[acyl-carrier protein]:malonyl-CoA C-acyltransferase(decarboxylating, oxoacyl- and enoyl-reducing), EC 1.3.1.9, 2.3.1.86
   NADH + H+ + (2E)-Hexenoyl-[acp] → NAD + Hexanoyl-ACP  (cytosol)
   Genes: 927703_._3_._peg_._53